One subsystem of SRR22360836_bin.1 (ParkinsonLab/Chicken_microbiome), a genome-scale metabolic model of an organism or community that the file does not name: 3 reactions and 4 genes.

reaction | equation | compartment | EC | gene rule | PMID
acetyl-CoA:phosphate acetyltransferase | Phosphate + Acetyl-CoA ⇌ CoA + Acetylphosphate | cytosol | 2.3.1.8 | k141_54615_12308_11319 | -
ATP:acetate phosphotransferase | ATP + Acetate ⇌ Acetylphosphate + ADP | cytosol | 2.7.2.1 | k141_21066_18219_17050 or k141_54615_9213_8020 | -
Glycerol:NAD+ oxidoreductase | NAD + Glycerol ⇌ H+ + NADH + D-Glyceraldehyde | cytosol | 1.1.1.21, 1.1.1.139 | k141_20385_10954_10166 | -

Subsystem: ethanolamine utilization